One subsystem of KBase model GCF_000478885.1, a genome-scale metabolic model of Adlercreutzia equolifaciens DSM 19450: 10 reactions and 12 genes.
The model file names no subsystems; reactions are grouped by the subsystem or pathway that their identifiers have in BiGG, VMH, KEGG or MetaCyc, so a group may be only a fragment of its pathway.

reaction | equation | compartment | EC | gene rule | PMID
L-Citrulline:L-aspartate ligase (AMP-forming) | ATP + L-Aspartate + Citrulline ⇌ PPi + AMP + 2 H+ + L-Argininosuccinate | cytosol | 6.3.4.5 | AEQU_RS01450 | -
2-(Nomega-L-arginino)succinate arginine-lyase (fumarate-forming) | L-Argininosuccinate ⇌ L-Arginine + Fumarate | cytosol | 4.3.2.1 | argH [AEQU_RS01455] | -
L-Alanine:glyoxylate aminotransferase | Pyruvate + Glycine → L-Alanine + Glyoxalate | cytosol | 2.6.1.44 | - | -
L-aspartate:L-glutamine amido-ligase (AMP-forming) | H2O + ATP + L-Aspartate + L-Glutamine → PPi + AMP + L-Glutamate + 2 H+ + L-Asparagine | cytosol | 6.3.5.4 | asnB [AEQU_RS07440] | -
L-glutamine:D-fructose-6-phosphate isomerase (deaminating) | L-Glutamine + D-fructose-6-phosphate ⇌ L-Glutamate + D-Glucosamine phosphate | cytosol | 2.6.1.16 | glmS [AEQU_RS03230] | -
L-Glutamate:ammonia ligase (ADP-forming) | ATP + NH3 + L-Glutamate → ADP + Phosphate + L-Glutamine + H+ | cytosol | 6.3.1.2 | AEQU_RS09770 or AEQU_RS06675 | -
L-Glutamine amidohydrolase | H2O + L-Glutamine → NH3 + L-Glutamate | cytosol | 3.5.1.2, 3.5.1.38, 6.3.5.4 | glsA [AEQU_RS10615] | -
L-Glutamate:NADP+ oxidoreductase (deaminating) | H2O + NADP + L-Glutamate ⇌ NADPH + NH3 + 2-Oxoglutarate + H+ | cytosol | 1.4.1.3, 1.4.1.4 | gdhA [AEQU_RS04605] | -
L-Aspartate:2-oxoglutarate aminotransferase | 2-Oxoglutarate + L-Aspartate ⇌ L-Glutamate + Oxaloacetate | cytosol | 2.6.1.1 | AEQU_RS10475 and AEQU_RS01960 and AEQU_RS03430 | -
L-Glutamate:NADP+ oxidoreductase (transaminating) | NADP + 2 L-Glutamate ⇌ NADPH + 2-Oxoglutarate + L-Glutamine + H+ | cytosol | 1.4.1.13 | AEQU_RS09905 | -

Genes: asnB, argH, glmS, AEQU_RS09770, AEQU_RS06675, glsA, gdhA, AEQU_RS10475, AEQU_RS01960, AEQU_RS03430, AEQU_RS01450, AEQU_RS09905

Subsystem: Alanine, aspartate and glutamate metabolism